One subsystem of ecoli_k12_genome (kshitijtandon/fisabio-gapseq-workshop), a genome-scale metabolic model of an organism or community that the file does not name: 10 reactions and 4 genes.

1. murein D,D-carboxypeptidase (murein5p5p) (periplasm), EC 3.4.16.4
   H2O + two linked disacharide pentapeptide murein units (uncrosslinked, middle of chain) <-> D-Alanine + two linked disacharide pentapeptide and tetrapeptide murein units (uncrosslinked, middle of chain)  (cytosol)
   Genes: NP_414626.1 or NP_415168.1 or NP_417855.4

2. murein D,D-carboxypeptidase (murein5px4p) (periplasm), EC 3.4.16.4
   D-Alanine + two disacharide linked murein units, tetrapeptide corsslinked tetrapeptide (A2pm->D-ala) (middle of chain) -> H2O + two disacharide linked murein units, pentapeptide crosslinked tetrapeptide (A2pm->D-ala) (middle of chain)  (cytosol)
   Genes: NP_414626.1 or NP_415168.1 or NP_417855.4

3. murein L,D-carboxypeptidase (murein5px4p) (periplasm), EC 3.4.17.13
   H2O + two disacharide linked murein units, pentapeptide crosslinked tetrapeptide (A2pm->D-ala) (middle of chain) <-> Ala-Ala + two disacharide linked murein units, tripeptide crosslinked tetrapeptide (A2pm->D-ala) (middle of chain)  (cytosol)
   Genes: NP_415710.1

4. murein L,D-carboxypeptidase (murein5p5p) (periplasm), EC 3.4.17.13
   H2O + two linked disacharide pentapeptide murein units (uncrosslinked, middle of chain) <-> Ala-Ala + two linked disacharide pentapeptide and tripeptide murein units (uncrosslinked, middle of chain)  (cytosol)
   Genes: NP_415710.1

5. murein D,D-carboxypeptidase (murein5p3p) (periplasm), EC 3.4.16.4
   H2O + two linked disacharide pentapeptide and tripeptide murein units (uncrosslinked, middle of chain) <-> D-Alanine + two linked disacharide tetrapeptide and tripeptide murein units (uncrosslinked, middle of chain)  (cytosol)
   Genes: NP_414626.1 or NP_415168.1 or NP_417855.4

6. murein D,D-carboxypeptidase (murein5px4px4p) (periplasm), EC 3.4.16.4
   D-Alanine + three disacharide linked murein units (tetrapeptide crosslinked tetrapeptide (A2pm->D-ala) & tetrapeptide corsslinked tetrapeptide (A2pm->D-ala)) (middle of chain) -> H2O + three disacharide linked murein units (pentapeptide crosslinked tetrapeptide (A2pm->D-ala) tetrapeptide corsslinked tetrapeptide (A2pm->D-ala)) (middle of chain)  (cytosol)
   Genes: NP_414626.1 or NP_415168.1 or NP_417855.4

7. murein D,D-carboxypeptidase (murein5p4p) (periplasm), EC 3.4.16.4
   H2O + two linked disacharide pentapeptide and tetrapeptide murein units (uncrosslinked, middle of chain) <-> D-Alanine + two linked disacharide tetrapeptide murein units (uncrosslinked, middle of chain)  (cytosol)
   Genes: NP_414626.1 or NP_415168.1 or NP_417855.4

8. murein L,D-carboxypeptidase (murein4p4p) (periplasm), EC 3.4.17.13
   H2O + two linked disacharide tetrapeptide murein units (uncrosslinked, middle of chain) <-> D-Alanine + two linked disacharide tetrapeptide and tripeptide murein units (uncrosslinked, middle of chain)  (cytosol)
   Genes: NP_415710.1

9. murein L,D-carboxypeptidase (murein4p3p) (periplasm), EC 3.4.17.13
   H2O + two linked disacharide tetrapeptide and tripeptide murein units (uncrosslinked, middle of chain) <-> D-Alanine + two linked disacharide tripeptide murein units (uncrosslinked, middle of chain)  (cytosol)
   Genes: NP_415710.1

10. murein L,D-carboxypeptidase (murein5px3p) (periplasm), EC 3.4.17.13
   H2O + two disacharide linked murein units, pentapeptide corsslinked tripeptide (A2pm->A2pm) (middle of chain) -> Ala-Ala + two disacharide linked murein units, tripeptide crosslinked tripeptide (A2pm->A2pm) (middle of chain)  (cytosol)
   Genes: NP_415710.1

Genes: NP_414626.1, NP_415168.1, NP_417855.4, NP_415710.1

Subsystem: peptidoglycan maturation (meso-diaminopimelate containing)